One subsystem of Path2Models BMID000000141174, a genome-scale metabolic model of Neorickettsia sennetsu (strain Miyayama): 1 reaction and 1 gene.
The model assigns no subsystems; reactions are grouped by the KEGG pathway of their KEGG reaction, so a group may be only a fragment of its pathway. Arrows are two-way because the pipeline did not curate directions.

- sedoheptulose 7-phosphate(2-) + 1-deoxy-1-imino-D-erythrose 4-phosphate ⇌ 3-amino-3-deoxy-D-fructose 6-phosphate + D-ribose 5-phosphate in the intracellular. sedoheptulose-7-phosphate:D-glyceraldehyde-3-phosphate glycolaldehydetransferase (EC 2.2.1.-, 2.2.1.1), encoded by NSE_0704.

Subsystem: Biosynthesis of ansamycins